Pathway: Metabolic pathways - Populus euphratica (Euphrates poplar) (part 4 of 14)
KEGG pathway peu01100
Organism: Populus euphratica (Euphrates poplar) (Eukaryotes > Plants > Eudicots > Willow family)
Derived from the reference map by orthology, which does not show that the pathway is active here.

Lysine biosynthesis, DAP aminotransferase pathway, aspartate => lysine (module M00527, complete in this genome):
4. (2S,4S)-4-Hydroxy-2,3,4,5-tetrahydrodipicolinate <=> 2,3,4,5-Tetrahydrodipicolinate. 2,3,4,5-Tetrahydrodipicolinate + NAD+ + H2O <=> (2S,4S)-4-Hydroxy-2,3,4,5-tetrahydrodipicolinate + NADH + H+ (R04198, EC 1.17.1.8). Catalysed by 4-hydroxy-tetrahydrodipicolinate reductase: 105111025. Alternatively: 2,3,4,5-Tetrahydrodipicolinate + NADP+ + H2O <=> (2S,4S)-4-Hydroxy-2,3,4,5-tetrahydrodipicolinate + NADPH + H+ (R04199, EC 1.17.1.8). Catalysed by 4-hydroxy-tetrahydrodipicolinate reductase: 105111025.
5. 2,3,4,5-Tetrahydrodipicolinate <=> LL-2,6-Diaminoheptanedioate. LL-2,6-Diaminoheptanedioate + 2-Oxoglutarate <=> 2,3,4,5-Tetrahydrodipicolinate + L-Glutamate + H2O (R07613, EC 2.6.1.83). Catalysed by LL-diaminopimelate aminotransferase: AGD2 (105109657), 105126697, 105127889, 105138738.
6. LL-2,6-Diaminoheptanedioate <=> meso-2,6-Diaminoheptanedioate (R02735, EC 5.1.1.7). Catalysed by diaminopimelate epimerase: 105121917, 105141358.
7. meso-2,6-Diaminoheptanedioate <=> L-Lysine. meso-2,6-Diaminoheptanedioate <=> L-Lysine + CO2 (R00451, EC 4.1.1.20). Catalysed by diaminopimelate decarboxylase: 105134683, 105142203.

Deoxyribonucleotide biosynthesis, ADP/GDP/CDP/UDP => dATP/dGTP/dCTP/dUTP (module M00053, complete in this genome):
1. ADP <=> dADP. dADP + Thioredoxin disulfide + H2O <=> Thioredoxin + ADP (R02017, EC 1.17.4.1). Catalysed by ribonucleoside-diphosphate reductase subunit M1: 105123894, 105126394, 105139498; ribonucleoside-diphosphate reductase subunit M2: 105113104, 105114361, RNR2A (105115165).
2. dADP <=> dATP. ATP + dADP <=> ADP + dATP (R01137, EC 2.7.4.6). Catalysed by nucleoside-diphosphate kinase: 105120301, 105120729, 105124260, 105127328, 105131228, 105136677.
3. New starting compound: GDP <=> dGDP. dGDP + Thioredoxin disulfide + H2O <=> GDP + Thioredoxin (R02019, EC 1.17.4.1). Catalysed by ribonucleoside-diphosphate reductase subunit M1: 105123894, 105126394, 105139498; ribonucleoside-diphosphate reductase subunit M2: 105113104, 105114361, RNR2A.
4. dGDP <=> dGTP. ATP + dGDP <=> ADP + dGTP (R01857, EC 2.7.4.6). Catalysed by nucleoside-diphosphate kinase: 105120301, 105120729, 105124260, 105127328, 105131228, 105136677.
5. New starting compound: CDP <=> dCDP. dCDP + Thioredoxin disulfide + H2O <=> Thioredoxin + CDP (R02024, EC 1.17.4.1). Catalysed by ribonucleoside-diphosphate reductase subunit M1: 105123894, 105126394, 105139498; ribonucleoside-diphosphate reductase subunit M2: 105113104, 105114361, RNR2A.
6. dCDP <=> dCTP. ATP + dCDP <=> ADP + dCTP (R02326, EC 2.7.4.6). Catalysed by nucleoside-diphosphate kinase: 105120301, 105120729, 105124260, 105127328, 105131228, 105136677.
7. New starting compound: UDP <=> dUDP. dUDP + Thioredoxin disulfide + H2O <=> Thioredoxin + UDP (R02018, EC 1.17.4.1). Catalysed by ribonucleoside-diphosphate reductase subunit M1: 105123894, 105126394, 105139498; ribonucleoside-diphosphate reductase subunit M2: 105113104, 105114361, RNR2A.
8. dUDP <=> dUTP. ATP + dUDP <=> ADP + dUTP (R02331, EC 2.7.4.6). Catalysed by nucleoside-diphosphate kinase: 105120301, 105120729, 105124260, 105127328, 105131228, 105136677.

Citrate cycle, first carbon oxidation, oxaloacetate => 2-oxoglutarate (module M00010, complete in this genome):
1. Oxaloacetate + Acetyl-CoA <=> Citrate. Citrate + CoA <=> Acetyl-CoA + H2O + Oxaloacetate (R00351, EC 2.3.3.1). Catalysed by citrate synthase: ATCS (105109319), 105113273, CSY3 (105132119).
2. Citrate <=> Isocitrate. Citrate <=> cis-Aconitate + H2O (R01325, EC 4.2.1.3). Catalysed by aconitate hydratase: 105124086, 105141670, 105142723. Then: Isocitrate <=> cis-Aconitate + H2O (R01900, EC 4.2.1.3). Catalysed by aconitate hydratase: 105124086, 105141670, 105142723. Alternatively: Citrate <=> Isocitrate (R01324, EC 4.2.1.3). Catalysed by aconitate hydratase: 105124086, 105141670, 105142723.
3. Isocitrate <=> 2-Oxoglutarate. Isocitrate + NADP+ <=> Oxalosuccinate + NADPH + H+ (R01899, EC 1.1.1.42). Catalysed by isocitrate dehydrogenase: 105112062, 105116445, 105118257, 105135288, 105141713. Then: Oxalosuccinate <=> 2-Oxoglutarate + CO2 (R00268, EC 1.1.1.42). Catalysed by isocitrate dehydrogenase: 105112062, 105116445, 105118257, 105135288, 105141713. Alternatively: Isocitrate + NADP+ <=> 2-Oxoglutarate + CO2 + NADPH + H+ (R00267, EC 1.1.1.42). Catalysed by isocitrate dehydrogenase: 105112062, 105116445, 105118257, 105135288, 105141713. Alternatively: Isocitrate + NAD+ <=> 2-Oxoglutarate + CO2 + NADH + H+ (R00709, EC 1.1.1.41). Catalysed by isocitrate dehydrogenase (NAD+): 105108334, 105113020, 105115310, 105116268, 105118999, 105124016, 105136957, 105142551.

Ascorbate biosynthesis, plants, fructose-6P => ascorbate (module M00114, complete in this genome):
1. D-Fructose 6-phosphate <=> D-Mannose 6-phosphate. D-Mannose 6-phosphate <=> D-Fructose 6-phosphate (R00772, EC 5.3.1.8). Catalysed by mannose-6-phosphate isomerase: 105123380, 105133000.
2. D-Mannose 6-phosphate <=> D-Mannose 1-phosphate (R01818, EC 5.4.2.8). Catalysed by phosphomannomutase: 105118960, 105133486, 105133502.
3. D-Mannose 1-phosphate <=> GDP-mannose. GTP + D-Mannose 1-phosphate <=> Diphosphate + GDP-mannose (R00885, EC 2.7.7.13). Catalysed by mannose-1-phosphate guanylyltransferase: 105112399, 105120345, 105122039, 105128601, 105131663, 105132959, 105133679, 105138304.
4. GDP-mannose <=> GDP-L-galactose (R00889, EC 5.1.3.18). Catalysed by GDP-D-mannose 3', 5'-epimerase: GME (105131235), 105135414.
5. GDP-L-galactose <=> beta-L-Galactose 1-phosphate. GDP-L-galactose + D-Mannose 1-phosphate <=> beta-L-Galactose 1-phosphate + GDP-mannose (R07678, EC 2.7.7.69). Catalysed by GDP-L-galactose phosphorylase: 105123485, 105138436, VTC5 (105141239).
6. beta-L-Galactose 1-phosphate <=> L-Galactose. beta-L-Galactose 1-phosphate + H2O <=> L-Galactose + Orthophosphate (R07674, EC 3.1.3.93). Catalysed by inositol-phosphate phosphatase / L-galactose 1-phosphate phosphatase: 105114198, 105136524; inositol-phosphate phosphatase / L-galactose 1-phosphate phosphatase / histidinol-phosphatase: 105120157, IMPL2.
7. L-Galactose <=> L-Galactono-1,4-lactone. L-Galactose + NAD+ <=> L-Galactono-1,4-lactone + NADH + H+ (R07675, EC 1.1.1.316). Catalysed by L-galactose dehydrogenase: 105109729, 105129751.
8. L-Galactono-1,4-lactone <=> Ascorbate. L-Galactono-1,4-lactone + 2 Ferricytochrome c <=> Ascorbate + 2 Ferrocytochrome c + 2 H+ (R00640, EC 1.3.2.3). Catalysed by L-galactono-1,4-lactone dehydrogenase: GLDH (105131724).

Gibberellin A12 biosynthesis, plants, GAPP => GA12 (module M00927, complete in this genome):
1. Geranylgeranyl diphosphate <=> ent-Copalyl diphosphate (R02068, EC 5.5.1.13). Catalysed by ent-copalyl diphosphate synthase: 105119675, 105126847, 105126849, GA1 (105131430).
2. ent-Copalyl diphosphate <=> ent-Kaurene. ent-Copalyl diphosphate <=> ent-Kaurene + Diphosphate (R05092, EC 4.2.3.19). Catalysed by ent-kaurene synthase: GA2 (105118102).
3. ent-Kaurene <=> Kaur-16-en-18-ol. ent-Kaurene + [Reduced NADPH---hemoprotein reductase] + Oxygen <=> Kaur-16-en-18-ol + [Oxidized NADPH---hemoprotein reductase] + H2O (R06291, EC 1.14.14.86). Catalysed by ent-kaurene oxidase: GA3 (105120662).
4. Kaur-16-en-18-ol <=> Kaur-16-en-18-al. Kaur-16-en-18-ol + [Reduced NADPH---hemoprotein reductase] + Oxygen <=> Kaur-16-en-18-al + [Oxidized NADPH---hemoprotein reductase] + 2 H2O (R06292, EC 1.14.14.86). Catalysed by ent-kaurene oxidase: GA3.
5. Kaur-16-en-18-al <=> Kaur-16-en-18-oic acid. Kaur-16-en-18-al + [Reduced NADPH---hemoprotein reductase] + Oxygen <=> Kaur-16-en-18-oic acid + [Oxidized NADPH---hemoprotein reductase] + H2O (R06293, EC 1.14.14.86). Catalysed by ent-kaurene oxidase: GA3.
6. Kaur-16-en-18-oic acid <=> ent-7alpha-Hydroxykaur-16-en-19-oic acid. Kaur-16-en-18-oic acid + [Reduced NADPH---hemoprotein reductase] + Oxygen <=> ent-7alpha-Hydroxykaur-16-en-19-oic acid + [Oxidized NADPH---hemoprotein reductase] + H2O (R06294, EC 1.14.14.107). Catalysed by ent-kaurenoic acid monooxygenase: 105114977, 105117216.
7. ent-7alpha-Hydroxykaur-16-en-19-oic acid <=> Gibberellin A12 aldehyde. ent-7alpha-Hydroxykaur-16-en-19-oic acid + [Reduced NADPH---hemoprotein reductase] + Oxygen <=> Gibberellin A12 aldehyde + [Oxidized NADPH---hemoprotein reductase] + 2 H2O (R06295, EC 1.14.14.107). Catalysed by ent-kaurenoic acid monooxygenase: 105114977, 105117216.
8. Gibberellin A12 aldehyde <=> Gibberellin A12. Gibberellin A12 aldehyde + [Reduced NADPH---hemoprotein reductase] + Oxygen <=> Gibberellin A12 + [Oxidized NADPH---hemoprotein reductase] + H2O (R06297, EC 1.14.14.107). Catalysed by ent-kaurenoic acid monooxygenase: 105114977, 105117216.

Gibberellin A4/A1 biosynthesis, plants, GA12/GA53 => GA4/GA1 (module M00928, complete in this genome):
1. Gibberellin A12 <=> Gibberellin A15 open lactone. Gibberellin A12 + 2-Oxoglutarate + Oxygen <=> Gibberellin A15 open lactone + Succinate + CO2 (R06322, EC 1.14.11.12). Catalysed by gibberellin-44 dioxygenase: 105109170, 105112329, 105112330, 105118568, 105124554, 105129592, 105130375, 105132847, 105137566.
2. Gibberellin A15 open lactone <=> Gibberellin A24. Gibberellin A15 open lactone + 2-Oxoglutarate + Oxygen <=> Gibberellin A24 + Succinate + CO2 + H2O (R06323, EC 1.14.11.12). Catalysed by gibberellin-44 dioxygenase: 105109170, 105112329, 105112330, 105118568, 105124554, 105129592, 105130375, 105132847, 105137566.
3. Gibberellin A24 <=> Gibberellin A9. Gibberellin A24 <=> Gibberellin A9 + CO2 (R06326, EC 1.14.11.12). Catalysed by gibberellin-44 dioxygenase: 105109170, 105112329, 105112330, 105118568, 105124554, 105129592, 105130375, 105132847, 105137566.
4. Gibberellin A9 <=> Gibberellin A4. Gibberellin A9 + 2-Oxoglutarate + Oxygen <=> Gibberellin A4 + Succinate + CO2 (R06336, EC 1.14.11.15). Catalysed by gibberellin 3beta-dioxygenase: 105122360, 105127095, 105136374, 105140284.
5. New starting compound: Gibberellin A53 <=> Gibberellin A44 diacid. Gibberellin A53 + 2-Oxoglutarate + Oxygen <=> Gibberellin A44 diacid + Succinate + CO2 (R05097, EC 1.14.11.12). Catalysed by gibberellin-44 dioxygenase: 105109170, 105112329, 105112330, 105118568, 105124554, 105129592, 105130375, 105132847, 105137566.
6. Gibberellin A44 diacid <=> Gibberellin A19. Gibberellin A44 diacid + 2-Oxoglutarate + Oxygen <=> Gibberellin A19 + Succinate + CO2 + H2O (R03806, EC 1.14.11.12). Catalysed by gibberellin-44 dioxygenase: 105109170, 105112329, 105112330, 105118568, 105124554, 105129592, 105130375, 105132847, 105137566.
7. Gibberellin A19 <=> Gibberellin A20. Gibberellin A19 + 2 2-Oxoglutarate + 2 Oxygen <=> Gibberellin A20 + 3 CO2 + 2 Succinate + H2O (R03807, EC 1.14.11.12). Catalysed by gibberellin-44 dioxygenase: 105109170, 105112329, 105112330, 105118568, 105124554, 105129592, 105130375, 105132847, 105137566.
8. Gibberellin A20 <=> Gibberellin A1. Gibberellin A20 + 2-Oxoglutarate + Oxygen <=> Gibberellin A1 + Succinate + CO2 (R03009, EC 1.14.11.15). Catalysed by gibberellin 3beta-dioxygenase: 105122360, 105127095, 105136374, 105140284.

Shikimate pathway, phosphoenolpyruvate + erythrose-4P => chorismate (module M00022, complete in this genome):
1. Phosphoenolpyruvate + D-Erythrose 4-phosphate <=> 2-Dehydro-3-deoxy-D-arabino-heptonate 7-phosphate. Phosphoenolpyruvate + D-Erythrose 4-phosphate + H2O <=> 2-Dehydro-3-deoxy-D-arabino-heptonate 7-phosphate + Orthophosphate (R01826, EC 2.5.1.54). Catalysed by 3-deoxy-7-phosphoheptulonate synthase: 105109870, 105120243, 105130306, 105141876.
2. 2-Dehydro-3-deoxy-D-arabino-heptonate 7-phosphate <=> 3-Dehydroquinate. 2-Dehydro-3-deoxy-D-arabino-heptonate 7-phosphate <=> 3-Dehydroquinate + Orthophosphate (R03083, EC 4.2.3.4). Catalysed by 3-dehydroquinate synthase: 105138695.
3. 3-Dehydroquinate <=> 3-Dehydroshikimate. 3-Dehydroquinate <=> 3-Dehydroshikimate + H2O (R03084, EC 4.2.1.10). Catalysed by 3-dehydroquinate dehydratase / shikimate dehydrogenase: 105114892, 105115708, 105124961, 105125348, 105132051, 105142785.
4. 3-Dehydroshikimate <=> Shikimate. Shikimate + NADP+ <=> 3-Dehydroshikimate + NADPH + H+ (R02413, EC 1.1.1.25). Catalysed by 3-dehydroquinate dehydratase / shikimate dehydrogenase: 105114892, 105115708, 105124961, 105125348, 105132051, 105142785.
5. Shikimate <=> Shikimate 3-phosphate. ATP + Shikimate <=> ADP + Shikimate 3-phosphate (R02412, EC 2.7.1.71). Catalysed by shikimate kinase: SK1 (105123873), 105126431, 105126937.
6. Shikimate 3-phosphate <=> 5-O-(1-Carboxyvinyl)-3-phosphoshikimate. Phosphoenolpyruvate + Shikimate 3-phosphate <=> Orthophosphate + 5-O-(1-Carboxyvinyl)-3-phosphoshikimate (R03460, EC 2.5.1.19). Catalysed by 3-phosphoshikimate 1-carboxyvinyltransferase: 105120799, 105132373.
7. 5-O-(1-Carboxyvinyl)-3-phosphoshikimate <=> Chorismate. 5-O-(1-Carboxyvinyl)-3-phosphoshikimate <=> Chorismate + Orthophosphate (R01714, EC 4.2.3.5). Catalysed by chorismate synthase: 105130827, 105137092.

Castasterone biosynthesis, plants, campesterol => castasterone (module M00371, complete in this genome):
1. Campesterol <=> 22alpha-Hydroxy-campesterol. Campesterol + Oxygen + [Reduced NADPH---hemoprotein reductase] <=> 22alpha-Hydroxy-campesterol + [Oxidized NADPH---hemoprotein reductase] + H2O (R07445, EC 1.14.14.178). Catalysed by steroid 22S-hydroxylase: DWF4 (105110409), 105126568; steroid 22S-hydroxylase: CYP724A1 (105116030), 105116836.
2. 22alpha-Hydroxy-campesterol <=> (22S)-22-Hydroxycampest-4-en-3-one. 22alpha-Hydroxy-campesterol + [Reduced NADPH---hemoprotein reductase] + Oxygen <=> (22S)-22-Hydroxycampest-4-en-3-one + [Oxidized NADPH---hemoprotein reductase] + 2 H2O (R07446, EC 1.14.19.79). Catalysed by 3beta,22alpha-dihydroxysteroid 3-dehydrogenase: 105120258, CPD (105133596), 105139650.
3. (22S)-22-Hydroxycampest-4-en-3-one <=> 22alpha-Hydroxy-5alpha-campestan-3-one. (22S)-22-Hydroxycampest-4-en-3-one + NADPH + H+ <=> 22alpha-Hydroxy-5alpha-campestan-3-one + NADP+ (R07447, EC 1.3.1.22). Catalysed by steroid 5-alpha-reductase: DET2 (105114322), 105140399.
4. 22alpha-Hydroxy-5alpha-campestan-3-one <=> 3-Dehydro-6-deoxoteasterone. 22alpha-Hydroxy-5alpha-campestan-3-one + [Reduced NADPH---hemoprotein reductase] + Oxygen <=> 3-Dehydro-6-deoxoteasterone + [Oxidized NADPH---hemoprotein reductase] + H2O (R07791, EC 1.14.14.147). Catalysed by 3-epi-6-deoxocathasterone 23-monooxygenase: ROT3 (105126648); 3-epi-6-deoxocathasterone 23-monooxygenase: 105114341, 105118255, 105118442.
5. 3-Dehydro-6-deoxoteasterone <=> 6-Deoxotyphasterol. Reaction R07473. No gene is listed for this step.
6. 6-Deoxotyphasterol <=> 6-Deoxocastasterone. 6-Deoxotyphasterol + NADPH + H+ + Oxygen <=> 6-Deoxocastasterone + NADP+ + H2O (R07474, EC 1.14.-.-). Catalysed by typhasterol/6-deoxotyphasterol 2alpha-hydroxylase: 105133428, 105133429, 105133960, 105133961, 105133962, 105135838.
7. 6-Deoxocastasterone <=> 6alpha-Hydroxycastasterone. 6-Deoxocastasterone + Oxygen + [Reduced NADPH---hemoprotein reductase] <=> 6alpha-Hydroxycastasterone + H2O + [Oxidized NADPH---hemoprotein reductase] (R07450, EC 1.14.14.179). Catalysed by brassinosteroid 6-oxygenase: 105113937, 105119329, 105123253.
8. 6alpha-Hydroxycastasterone <=> Castasterone. 6alpha-Hydroxycastasterone + Oxygen + [Reduced NADPH---hemoprotein reductase] <=> Castasterone + 2 H2O + [Oxidized NADPH---hemoprotein reductase] (R07451, EC 1.14.14.179). Catalysed by brassinosteroid 6-oxygenase: 105113937, 105119329, 105123253.

C5 isoprenoid biosynthesis, mevalonate pathway (module M00095, complete in this genome):
1. Acetyl-CoA <=> Acetoacetyl-CoA. Reaction R00238 (105109356, 105113552, 105109242, 105109243, 105112837, 105122972, 105132579), as in step 28 of module M00087.
2. Acetoacetyl-CoA + Acetyl-CoA <=> (S)-3-Hydroxy-3-methylglutaryl-CoA. (S)-3-Hydroxy-3-methylglutaryl-CoA + CoA <=> Acetyl-CoA + H2O + Acetoacetyl-CoA (R01978, EC 2.3.3.10). Catalysed by hydroxymethylglutaryl-CoA synthase: 105128986, 105132181.
3. (S)-3-Hydroxy-3-methylglutaryl-CoA <=> (R)-Mevalonate. (R)-Mevalonate + CoA + 2 NADP+ <=> (S)-3-Hydroxy-3-methylglutaryl-CoA + 2 NADPH + 2 H+ (R02082, EC 1.1.1.34). Catalysed by hydroxymethylglutaryl-CoA reductase (NADPH): HMG2 (105108290), 105130080, 105132797, 105135092, 105137286.
4. (R)-Mevalonate <=> (R)-5-Phosphomevalonate. ATP + (R)-Mevalonate <=> ADP + (R)-5-Phosphomevalonate (R02245, EC 2.7.1.36). Catalysed by mevalonate kinase: 105125018, 105134162.
5. (R)-5-Phosphomevalonate <=> (R)-5-Diphosphomevalonate. ATP + (R)-5-Phosphomevalonate <=> ADP + (R)-5-Diphosphomevalonate (R03245, EC 2.7.4.2). Catalysed by phosphomevalonate kinase: 105121504, 105128228.
6. (R)-5-Diphosphomevalonate <=> Isopentenyl diphosphate. ATP + (R)-5-Diphosphomevalonate <=> ADP + Orthophosphate + Isopentenyl diphosphate + CO2 (R01121, EC 4.1.1.33). Catalysed by diphosphomevalonate decarboxylase: 105125460, 105131538.
7. Isopentenyl diphosphate <=> Dimethylallyl diphosphate. Reaction R01123 (105112811), as in step 8 of module M00096.

Tryptophan biosynthesis, chorismate => tryptophan (module M00023, complete in this genome):
1. Chorismate <=> Anthranilate. Chorismate + Ammonia <=> Anthranilate + Pyruvate + H2O (R00985, EC 4.1.3.27). Catalysed by anthranilate synthase component I: 105131063, ASA1 (105133603); anthranilate synthase component II: 105125733. Alternatively: Chorismate + L-Glutamine <=> Anthranilate + Pyruvate + L-Glutamate (R00986, EC 4.1.3.27). Catalysed by anthranilate synthase component I: 105131063, ASA1; anthranilate synthase component II: 105125733.
2. Anthranilate <=> N-(5-Phospho-D-ribosyl)anthranilate. N-(5-Phospho-D-ribosyl)anthranilate + Diphosphate <=> Anthranilate + 5-Phospho-alpha-D-ribose 1-diphosphate (R01073, EC 2.4.2.18). Catalysed by anthranilate phosphoribosyltransferase: 105108767, 105128653.
3. N-(5-Phospho-D-ribosyl)anthranilate <=> 1-(2-Carboxyphenylamino)-1-deoxy-D-ribulose 5-phosphate (R03509, EC 5.3.1.24). Catalysed by phosphoribosylanthranilate isomerase: 105129694, 105142124.
4. 1-(2-Carboxyphenylamino)-1-deoxy-D-ribulose 5-phosphate <=> Indoleglycerol phosphate. 1-(2-Carboxyphenylamino)-1-deoxy-D-ribulose 5-phosphate <=> Indoleglycerol phosphate + CO2 + H2O (R03508, EC 4.1.1.48). Catalysed by indole-3-glycerol phosphate synthase: 105113554.
5. Indoleglycerol phosphate <=> L-Tryptophan. L-Serine + Indoleglycerol phosphate <=> L-Tryptophan + D-Glyceraldehyde 3-phosphate + H2O (R02722, EC 4.2.1.20). Catalysed by tryptophan synthase alpha chain: 105126784, 105138123; tryptophan synthase beta chain: 105108184, 105114453, 105120273, 105130160; tryptophan synthase beta chain: TSBTYPE2 (105123323).

Ornithine biosynthesis, glutamate => ornithine (module M00028, complete in this genome):
1. L-Glutamate <=> N-Acetyl-L-glutamate. Acetyl-CoA + L-Glutamate <=> CoA + N-Acetyl-L-glutamate (R00259, EC 2.3.1.1). Catalysed by glutamate N-acetyltransferase / amino-acid N-acetyltransferase: 105110274; amino-acid N-acetyltransferase: 105113397, 105116198, 105116410, 105130464.
2. N-Acetyl-L-glutamate <=> N-Acetyl-L-glutamate 5-phosphate. ATP + N-Acetyl-L-glutamate <=> ADP + N-Acetyl-L-glutamate 5-phosphate (R02649, EC 2.7.2.8). Catalysed by acetylglutamate kinase: 105109845, 105112631.
3. N-Acetyl-L-glutamate 5-phosphate <=> N-Acetyl-L-glutamate 5-semialdehyde. N-Acetyl-L-glutamate 5-semialdehyde + Orthophosphate + NADP+ <=> N-Acetyl-L-glutamate 5-phosphate + NADPH + H+ (R03443, EC 1.2.1.38). Catalysed by N-acetyl-gamma-glutamyl-phosphate reductase: 105108541.
4. N-Acetyl-L-glutamate 5-semialdehyde <=> N-Acetylornithine. N-Acetylornithine + 2-Oxoglutarate <=> N-Acetyl-L-glutamate 5-semialdehyde + L-Glutamate (R02283, EC 2.6.1.11). Catalysed by acetylornithine aminotransferase: 105123979, 105137726.
5. N-Acetylornithine <=> L-Ornithine. N-Acetylornithine + H2O <=> Acetate + L-Ornithine (R00669, EC 3.5.1.14, 3.5.1.16). Catalysed by acetylornithine deacetylase: 105121579, 105128292; aminoacylase: 105108297, 105127919, AQI (105136990). Alternatively: N-Acetylornithine + L-Glutamate <=> L-Ornithine + N-Acetyl-L-glutamate (R02282, EC 2.3.1.35). Catalysed by glutamate N-acetyltransferase / amino-acid N-acetyltransferase: 105110274.

Pyrimidine degradation, uracil => beta-alanine, thymine => 3-aminoisobutanoate (module M00046, complete in this genome):
1. Uracil <=> 5,6-Dihydrouracil. 5,6-Dihydrouracil + NADP+ <=> Uracil + NADPH + H+ (R00978, EC 1.3.1.2). Catalysed by dihydropyrimidine dehydrogenase (NADP+): 105110421, 105142036.
2. 5,6-Dihydrouracil <=> 3-Ureidopropionate. 5,6-Dihydrouracil + H2O <=> 3-Ureidopropionate (R02269, EC 3.5.2.2). Catalysed by dihydropyrimidinase: 105126000, 105133930.
3. 3-Ureidopropionate <=> beta-Alanine. 3-Ureidopropionate + H2O <=> beta-Alanine + CO2 + Ammonia (R00905, EC 3.5.1.6). Catalysed by beta-ureidopropionase: BETA-UP (105124657).
4. New starting compound: Thymine <=> (R)-5,6-Dihydrothymine. (R)-5,6-Dihydrothymine + NADP+ <=> Thymine + NADPH + H+ (R01415, EC 1.3.1.2). Catalysed by dihydropyrimidine dehydrogenase (NADP+): 105110421, 105142036.
5. (R)-5,6-Dihydrothymine <=> (R)-3-Ureidoisobutyrate. (R)-5,6-Dihydrothymine + H2O <=> (R)-3-Ureidoisobutyrate (R03055, EC 3.5.2.2). Catalysed by dihydropyrimidinase: 105126000, 105133930.
6. (R)-3-Ureidoisobutyrate <=> (R)-3-Amino-2-methylpropanoate. (R)-3-Ureidoisobutyrate + H2O <=> (R)-3-Amino-2-methylpropanoate + CO2 + Ammonia (R04666, EC 3.5.1.6). Catalysed by beta-ureidopropionase: BETA-UP.

Glyoxylate cycle (module M00012, complete in this genome):
1. Acetyl-CoA + Oxaloacetate <=> Citrate. Reaction R00351 (ATCS, 105113273, CSY3), as in step 1 of module M00010.
2. Citrate <=> cis-Aconitate. Reaction R01325 (105124086, 105141670, 105142723), as in step 2 of module M00010.
3. cis-Aconitate <=> Isocitrate. Reaction R01900 (105124086, 105141670, 105142723), as in step 2 of module M00010.
4. Isocitrate <=> Glyoxylate. Isocitrate <=> Succinate + Glyoxylate (R00479, EC 4.1.3.1). Catalysed by isocitrate/methylisocitrate lyase: 105126983, 105134342.
5. Acetyl-CoA + Glyoxylate <=> (S)-Malate. (S)-Malate + CoA <=> Acetyl-CoA + H2O + Glyoxylate (R00472, EC 2.3.3.9). Catalysed by malate synthase: MLS (105125361).
6. (S)-Malate <=> Oxaloacetate. (S)-Malate + NAD+ <=> Oxaloacetate + NADH + H+ (R00342, EC 1.1.1.37). Catalysed by malate dehydrogenase: 105120034, 105120762, 105120763, 105129446, 105129924; malate dehydrogenase: 105107256, 105109696, 105112651, 105115016, 105120290, 105123285, 105123286, PMDH1 (105123788), 105139985, 105140820.

C4-dicarboxylic acid cycle, NAD - malic enzyme type (module M00171, complete in this genome):
1. Phosphoenolpyruvate <=> Oxaloacetate. Orthophosphate + Oxaloacetate <=> H2O + Phosphoenolpyruvate + CO2 (R00345, EC 4.1.1.31). Catalysed by phosphoenolpyruvate carboxylase: 105111755, PPC4 (105114056), 105116468, 105119321, 105123436, 105129276.
2. Oxaloacetate <=> L-Aspartate. L-Aspartate + 2-Oxoglutarate <=> Oxaloacetate + L-Glutamate (R00355, EC 2.6.1.1). Catalysed by aspartate aminotransferase, chloroplastic: ASP5 (105134075), 105136106; aspartate aminotransferase, cytoplasmic: 105118603, ASP3 (105122307), 105122308, 105138942, 105142454; aspartate aminotransferase, mitochondrial: 105121872, 105132131.
3. L-Aspartate <=> Oxaloacetate. Reaction R00355 (ASP5, 105136106, 105118603, ASP3, 105122308, 105138942, 105142454, 105121872, 105132131), as in step 2 of module M00171.
4. Oxaloacetate <=> (S)-Malate. Reaction R00342 (105120034, 105120762, 105120763, 105129446, 105129924, 105107256, 105109696, 105112651, 105115016, 105120290, 105123285, 105123286, PMDH1, 105139985, 105140820), as in step 6 of module M00012.
5. (S)-Malate <=> Pyruvate. (S)-Malate + NAD+ <=> Pyruvate + CO2 + NADH + H+ (R00214, EC 1.1.1.39). Catalysed by malate dehydrogenase (decarboxylating): NAD-ME1 (105120704), 105124900, NAD-ME2 (105133444), 105138021.
6. Pyruvate <=> L-Alanine. L-Alanine + 2-Oxoglutarate <=> Pyruvate + L-Glutamate (R00258, EC 2.6.1.2). Catalysed by alanine transaminase: 105134013, 105142611; glutamate--glyoxylate aminotransferase: 105118417, 105132439.
7. L-Alanine <=> Pyruvate. Reaction R00258 (105134013, 105142611, 105118417, 105132439), as in step 6 of module M00171.
8. Pyruvate <=> Phosphoenolpyruvate. ATP + Pyruvate + Orthophosphate <=> AMP + Phosphoenolpyruvate + Diphosphate (R00206, EC 2.7.9.1). Catalysed by pyruvate, orthophosphate dikinase: PPDK (105115587).

Pyrimidine deoxyribonucleotide biosynthesis, UDP => dTTP (module M00938, complete in this genome):
1. UDP <=> dUDP. Reaction R02018 (105123894, 105126394, 105139498, 105113104, 105114361, RNR2A), as in step 7 of module M00053.
2. dUDP <=> dUTP. Reaction R02331 (105120301, 105120729, 105124260, 105127328, 105131228, 105136677), as in step 8 of module M00053.
3. dUTP <=> dUMP. dUTP + H2O <=> dUMP + Diphosphate (R02100, EC 3.6.1.23). Catalysed by dUTP diphosphatase: DUT1 (105125595).
4. dUMP <=> dTMP. dUMP + 5,10-Methylenetetrahydrofolate <=> Dihydrofolate + dTMP (R02101, EC 2.1.1.45). Catalysed by dihydrofolate reductase / thymidylate synthase: 105134685, 105142240, 105142730.
5. dTMP <=> dTDP. ATP + dTMP <=> ADP + dTDP (R02094, EC 2.7.4.9). Catalysed by dTMP kinase: ZEU1 (105140164).
6. dTDP <=> dTTP. ATP + dTDP <=> ADP + dTTP (R02093, EC 2.7.4.6). Catalysed by nucleoside-diphosphate kinase: 105120301, 105120729, 105124260, 105127328, 105131228, 105136677.

Thiamine biosynthesis, plants, AIR (+ NAD+) => TMP/thiamine/TPP (module M00897, complete in this genome):
1. Glycine + NAD+ <=> ADP-5-ethyl-4-methylthiazole-2-carboxylate. NAD+ + Glycine + [Protein]-L-cysteine <=> ADP-5-ethyl-4-methylthiazole-2-carboxylate + Nicotinamide + [Protein]-dehydroalanine + 3 H2O (R10685, EC 2.4.2.60). Catalysed by cysteine-dependent adenosine diphosphate thiazole synthase: 105108187, 105130169, 105134848.
2. ADP-5-ethyl-4-methylthiazole-2-carboxylate <=> 2-(2-Carboxy-4-methylthiazol-5-yl)ethyl phosphate. Reaction R10711. No gene is listed for this step.
3. New starting compound: Aminoimidazole ribotide <=> 4-Amino-2-methyl-5-(phosphooxymethyl)pyrimidine. Aminoimidazole ribotide + S-Adenosyl-L-methionine <=> 4-Amino-2-methyl-5-(phosphooxymethyl)pyrimidine + 5'-Deoxyadenosine + L-Methionine + Formate + CO (R03472, EC 4.1.99.17). Catalysed by phosphomethylpyrimidine synthase: 105131072, THIC (105133074).
4. 4-Amino-2-methyl-5-(phosphooxymethyl)pyrimidine <=> 4-Amino-5-hydroxymethyl-2-methylpyrimidine diphosphate. ATP + 4-Amino-2-methyl-5-(phosphooxymethyl)pyrimidine <=> ADP + 4-Amino-5-hydroxymethyl-2-methylpyrimidine diphosphate (R04509, EC 2.7.4.7). Catalysed by hydroxymethylpyrimidine kinase / phosphomethylpyrimidine kinase / thiamine-phosphate diphosphorylase: TH1 (105114517).
5. 4-Amino-5-hydroxymethyl-2-methylpyrimidine diphosphate + 2-(2-Carboxy-4-methylthiazol-5-yl)ethyl phosphate <=> Thiamin monophosphate. 4-Amino-5-hydroxymethyl-2-methylpyrimidine diphosphate + 2-(2-Carboxy-4-methylthiazol-5-yl)ethyl phosphate <=> Thiamin monophosphate + Diphosphate + CO2 (R10712, EC 2.5.1.3). Catalysed by hydroxymethylpyrimidine kinase / phosphomethylpyrimidine kinase / thiamine-phosphate diphosphorylase: TH1.
6. Thiamin monophosphate <=> Thiamine. Thiamin monophosphate + H2O <=> Thiamine + Orthophosphate (R02135, EC 3.1.3.100). Catalysed by ribosome biogenesis GTPase / thiamine phosphate phosphatase: 105115029, 105136864, 105137301; thiamine phosphate phosphatase / amino-HMP aminohydrolase: 105133898, 105135332.
7. Thiamine <=> Thiamin diphosphate. ATP + Thiamine <=> AMP + Thiamin diphosphate (R00619, EC 2.7.6.2). Catalysed by thiamine pyrophosphokinase: 105113538, 105132008.

Pyrimidine ribonucleotide biosynthesis, UMP => UDP/UTP,CDP/CTP (module M00052, complete in this genome):
1. UMP <=> UDP. ATP + UMP <=> ADP + UDP (R00158, EC 2.7.4.14, 2.7.4.22). Catalysed by uridylate kinase: 105131198; UMP-CMP kinase: 105120699, 105130703, 105135827, 105137615.
2. UDP <=> UTP. ATP + UDP <=> ADP + UTP (R00156, EC 2.7.4.6). Catalysed by nucleoside-diphosphate kinase: 105120301, 105120729, 105124260, 105127328, 105131228, 105136677.
3. UTP <=> CTP. ATP + UTP + Ammonia <=> ADP + Orthophosphate + CTP (R00571, EC 6.3.4.2). Catalysed by CTP synthase: 105110828, 105116302, EMB2742 (105118317), 105123145, 105137516. Alternatively: ATP + UTP + L-Glutamine + H2O <=> ADP + Orthophosphate + CTP + L-Glutamate (R00573, EC 6.3.4.2). Catalysed by CTP synthase: 105110828, 105116302, EMB2742, 105123145, 105137516.
4. CTP <=> CDP. ATP + CDP <=> ADP + CTP (R00570, EC 2.7.4.6). Catalysed by nucleoside-diphosphate kinase: 105120301, 105120729, 105124260, 105127328, 105131228, 105136677.

Flavanone biosynthesis, phenylalanine => naringenin (module M00137, complete in this genome):
1. L-Phenylalanine <=> trans-Cinnamate. Reaction R00697 (105115311, 105130758, 105137114, 105137115, 105142552), as in step 1 of module M00039.
2. trans-Cinnamate <=> 4-Coumarate. Reaction R02253 (105118872, 105120907, C4H, 105137660), as in step 2 of module M00039.
3. 4-Coumarate <=> p-Coumaroyl-CoA. Reaction R01616 (ACOS5, 105110926, 4CL3, 105120323, 105122873, 105123360, 105125357, 105128215, 105132690, 105134368, 105137489, 105139299, 105139450, 105139451, 105139452), as in step 4 of module M00039.
4. p-Coumaroyl-CoA <=> Naringenin chalcone. p-Coumaroyl-CoA + 3 Malonyl-CoA <=> Naringenin chalcone + 4 CoA + 3 CO2 (R01613, EC 2.3.1.74). Catalysed by chalcone synthase: 105108112, 105108716, 105112214, 105122966, 105122969, 105129633, 105132582, 105132584, 105132585.
5. Naringenin chalcone <=> Naringenin. Naringenin <=> Naringenin chalcone (R02446, EC 5.5.1.6). Catalysed by chalcone isomerase: CHIL (105108689), 105127462.

Tyrosine degradation, tyrosine => homogentisate (module M00044, complete in this genome):
1. L-Tyrosine <=> 3-(4-Hydroxyphenyl)pyruvate. L-Tyrosine + 2-Oxoglutarate <=> 3-(4-Hydroxyphenyl)pyruvate + L-Glutamate (R00734, EC 2.6.1.1, 2.6.1.5, 2.6.1.9). Catalysed by aspartate aminotransferase, chloroplastic: ASP5, 105136106; tyrosine aminotransferase: 105128901, 105128906, 105128909, 105128910, TAT7, 105141957, 105141958; histidinol-phosphate aminotransferase: 105135120; aspartate aminotransferase, cytoplasmic: 105118603, ASP3, 105122308, 105138942, 105142454; aspartate aminotransferase, mitochondrial: 105121872, 105132131; bifunctional aspartate aminotransferase and glutamate/aspartate-prephenate aminotransferase: 105113924, 105136058.
